Metabolic pathways - Mucilaginibacter daejeonensis (part 3 of 6)
KEGG pathway mdj01100
Organism: Mucilaginibacter daejeonensis (Prokaryotes > Bacteria > Bacteroidota > Mucilaginibacter)
Genes are placed on KEGG's reference pathway by orthology. The organism may not use every step.

## Lysine biosynthesis, succinyl-DAP pathway, aspartate => lysine (module M00016, partly present)
3. L-Aspartate 4-semialdehyde <=> (2S,4S)-4-Hydroxy-2,3,4,5-tetrahydrodipicolinate. L-Aspartate 4-semialdehyde + Pyruvate <=> (2S,4S)-4-Hydroxy-2,3,4,5-tetrahydrodipicolinate + H2O (R10147, EC 4.3.3.7). Catalysed by 4-hydroxy-tetrahydrodipicolinate synthase: LLH06_06470, dapA (LLH06_17235), LLH06_18055.
4. (2S,4S)-4-Hydroxy-2,3,4,5-tetrahydrodipicolinate <=> 2,3,4,5-Tetrahydrodipicolinate. 2,3,4,5-Tetrahydrodipicolinate + NAD+ + H2O <=> (2S,4S)-4-Hydroxy-2,3,4,5-tetrahydrodipicolinate + NADH + H+ (R04198, EC 1.17.1.8). Catalysed by 4-hydroxy-tetrahydrodipicolinate reductase: dapB (LLH06_02585). Alternatively: 2,3,4,5-Tetrahydrodipicolinate + NADP+ + H2O <=> (2S,4S)-4-Hydroxy-2,3,4,5-tetrahydrodipicolinate + NADPH + H+ (R04199, EC 1.17.1.8). Catalysed by 4-hydroxy-tetrahydrodipicolinate reductase: dapB.
5. 2,3,4,5-Tetrahydrodipicolinate <=> N-Succinyl-2-L-amino-6-oxoheptanedioate. Succinyl-CoA + 2,3,4,5-Tetrahydrodipicolinate + H2O <=> CoA + N-Succinyl-2-L-amino-6-oxoheptanedioate (R04365, EC 2.3.1.117). Catalysed by 2,3,4,5-tetrahydropyridine-2,6-dicarboxylate N-succinyltransferase: LLH06_15550.
6. N-Succinyl-2-L-amino-6-oxoheptanedioate <=> N-Succinyl-LL-2,6-diaminoheptanedioate. N-Succinyl-LL-2,6-diaminoheptanedioate + 2-Oxoglutarate <=> N-Succinyl-2-L-amino-6-oxoheptanedioate + L-Glutamate (R04475, EC 2.6.1.17). Catalysed by acetylornithine/N-succinyldiaminopimelate aminotransferase: LLH06_11235.
7. N-Succinyl-LL-2,6-diaminoheptanedioate <=> LL-2,6-Diaminoheptanedioate. Reaction R02734. No gene is listed for this step.
8. LL-2,6-Diaminoheptanedioate <=> meso-2,6-Diaminoheptanedioate (R02735, EC 5.1.1.7). Catalysed by diaminopimelate epimerase: dapF (LLH06_02055).
9. meso-2,6-Diaminoheptanedioate <=> L-Lysine. meso-2,6-Diaminoheptanedioate <=> L-Lysine + CO2 (R00451, EC 4.1.1.20). Catalysed by diaminopimelate decarboxylase: lysA (LLH06_09090).

## Methionine biosynthesis, aspartate => homoserine => methionine (module M00017, partly present)
1. L-Aspartate <=> 4-Phospho-L-aspartate. Reaction R00480 (LLH06_07290, LLH06_08120, LLH06_11265, thrA), as in step 1 of module M00018.
2. 4-Phospho-L-aspartate <=> L-Aspartate 4-semialdehyde. Reaction R02291 (LLH06_19945), as in step 2 of module M00018.
3. L-Aspartate 4-semialdehyde <=> L-Homoserine. Reaction R01773 (LLH06_12635, thrA), as in step 3 of module M00018. Alternatively: Reaction R01775 (LLH06_12635, thrA), as in step 3 of module M00018.
4. L-Homoserine <=> O-Succinyl-L-homoserine. Succinyl-CoA + L-Homoserine <=> CoA + O-Succinyl-L-homoserine (R01777, EC 2.3.1.46). Catalysed by homoserine O-acetyltransferase/O-succinyltransferase: metX (LLH06_12630).
5. O-Succinyl-L-homoserine <=> L-Cystathionine. O-Succinyl-L-homoserine + L-Cysteine <=> L-Cystathionine + Succinate (R03260, EC 2.5.1.48). Catalysed by cystathionine gamma-synthase: LLH06_14000.
6. From the product of step 3: L-Homoserine <=> O-Phospho-L-homoserine. Reaction R01771 (LLH06_20305), as in step 4 of module M00018.
7. O-Phospho-L-homoserine <=> L-Cystathionine. Reaction R13363. No gene is listed for this step.
8. L-Cystathionine <=> L-Homocysteine. Reaction R01286. No gene is listed for this step.
9. L-Homocysteine <=> L-Methionine. 5-Methyltetrahydrofolate + L-Homocysteine <=> Tetrahydrofolate + L-Methionine (R00946, EC 2.1.1.13). Catalysed by 5-methyltetrahydrofolate--homocysteine methyltransferase: metH (LLH06_01315). Alternatively: 5-Methyltetrahydropteroyltri-L-glutamate + L-Homocysteine <=> Tetrahydropteroyltri-L-glutamate + L-Methionine (R04405, EC 2.1.1.14). Catalysed by 5-methyltetrahydropteroyltriglutamate--homocysteine methyltransferase: metE (LLH06_04320).

## Riboflavin biosynthesis, plants and bacteria, GTP => riboflavin/FMN/FAD (module M00125, partly present)
1. GTP <=> 2,5-Diamino-6-(5-phospho-D-ribosylamino)pyrimidin-4(3H)-one. GTP + 4 H2O <=> Formate + 2,5-Diamino-6-(5-phospho-D-ribosylamino)pyrimidin-4(3H)-one + 2 Orthophosphate (R00425, EC 3.5.4.25). Catalysed by 3,4-dihydroxy 2-butanone 4-phosphate synthase / GTP cyclohydrolase II: LLH06_03675.
2. 2,5-Diamino-6-(5-phospho-D-ribosylamino)pyrimidin-4(3H)-one <=> 5-Amino-6-(5'-phosphoribosylamino)uracil. 2,5-Diamino-6-(5-phospho-D-ribosylamino)pyrimidin-4(3H)-one + H2O <=> 5-Amino-6-(5'-phosphoribosylamino)uracil + Ammonia (R03459, EC 3.5.4.26). Catalysed by diaminohydroxyphosphoribosylaminopyrimidine deaminase / 5-amino-6-(5-phosphoribosylamino)uracil reductase: ribD (LLH06_10050).
3. 5-Amino-6-(5'-phosphoribosylamino)uracil <=> 5-Amino-6-(5'-phospho-D-ribitylamino)uracil. 5-Amino-6-(5'-phospho-D-ribitylamino)uracil + NADP+ <=> 5-Amino-6-(5'-phosphoribosylamino)uracil + NADPH + H+ (R03458, EC 1.1.1.193). Catalysed by diaminohydroxyphosphoribosylaminopyrimidine deaminase / 5-amino-6-(5-phosphoribosylamino)uracil reductase: ribD.
4. 5-Amino-6-(5'-phospho-D-ribitylamino)uracil <=> 5-Amino-6-(1-D-ribitylamino)uracil. Reaction R07280. No gene is listed for this step.
5. New starting compound: D-Ribulose 5-phosphate <=> L-3,4-Dihydroxybutan-2-one 4-phosphate. D-Ribulose 5-phosphate <=> L-3,4-Dihydroxybutan-2-one 4-phosphate + Formate (R07281, EC 4.1.99.12). Catalysed by 3,4-dihydroxy 2-butanone 4-phosphate synthase / GTP cyclohydrolase II: LLH06_03675.
6. 5-Amino-6-(1-D-ribitylamino)uracil + L-3,4-Dihydroxybutan-2-one 4-phosphate <=> 6,7-Dimethyl-8-(D-ribityl)lumazine. 5-Amino-6-(1-D-ribitylamino)uracil + L-3,4-Dihydroxybutan-2-one 4-phosphate <=> 6,7-Dimethyl-8-(D-ribityl)lumazine + 2 H2O + Orthophosphate (R04457, EC 2.5.1.78). Catalysed by 6,7-dimethyl-8-ribityllumazine synthase: ribH (LLH06_17730).
7. 6,7-Dimethyl-8-(D-ribityl)lumazine <=> Riboflavin. 2 6,7-Dimethyl-8-(D-ribityl)lumazine <=> Riboflavin + 5-Amino-6-(1-D-ribitylamino)uracil (R00066, EC 2.5.1.9). Catalysed by riboflavin synthase: LLH06_13485.
8. Riboflavin <=> FMN. ATP + Riboflavin <=> ADP + FMN (R00549, EC 2.7.1.26). Catalysed by riboflavin kinase / FMN adenylyltransferase: LLH06_19040.
9. FMN <=> FAD. ATP + FMN <=> Diphosphate + FAD (R00161, EC 2.7.7.2). Catalysed by riboflavin kinase / FMN adenylyltransferase: LLH06_19040.

## Pentose phosphate pathway (Pentose phosphate cycle) (module M00004, partly present)
1. beta-D-Glucose 6-phosphate <=> D-Glucono-1,5-lactone 6-phosphate. Reaction R02736 or R10907. No gene is listed for this step.
2. D-Glucono-1,5-lactone 6-phosphate <=> 6-Phospho-D-gluconate. D-Glucono-1,5-lactone 6-phosphate + H2O <=> 6-Phospho-D-gluconate (R02035, EC 3.1.1.31). Catalysed by 6-phosphogluconolactonase: LLH06_17780, LLH06_17785.
3. 6-Phospho-D-gluconate <=> D-Ribulose 5-phosphate. Reaction R01528 or R10221. No gene is listed for this step.
4. D-Ribulose 5-phosphate <=> D-Xylulose 5-phosphate. Reaction R01529 (rpe), as in step 4 of module M00007.
5. From the product of step 3: D-Ribulose 5-phosphate <=> D-Ribose 5-phosphate. Reaction R01056 (rpiB), as in step 5 of module M00007.
6. D-Ribose 5-phosphate + D-Xylulose 5-phosphate <=> Sedoheptulose 7-phosphate + D-Glyceraldehyde 3-phosphate. Reaction R01641 (LLH06_11295, LLH06_11300), as in step 3 of module M00007.
7. Sedoheptulose 7-phosphate + D-Glyceraldehyde 3-phosphate <=> D-Erythrose 4-phosphate + D-Fructose 6-phosphate. Reaction R08575 (fsa), as in step 2 of module M00007.
8. D-Erythrose 4-phosphate + D-Xylulose 5-phosphate <=> D-Fructose 6-phosphate + D-Glyceraldehyde 3-phosphate. Reaction R01067 (LLH06_11295, LLH06_11300), as in step 1 of module M00007.
9. D-Fructose 6-phosphate <=> alpha-D-Glucose 6-phosphate. Reaction R13199 (pgi), as in step 2 of module M00001.
10. alpha-D-Glucose 6-phosphate <=> beta-D-Glucose 6-phosphate (R02739, EC 5.3.1.9). Catalysed by glucose-6-phosphate isomerase: pgi.

## C5 isoprenoid biosynthesis, non-mevalonate pathway (module M00096, partly present)
1. D-Glyceraldehyde 3-phosphate + Pyruvate <=> 1-Deoxy-D-xylulose 5-phosphate. Pyruvate + D-Glyceraldehyde 3-phosphate <=> 1-Deoxy-D-xylulose 5-phosphate + CO2 (R05636, EC 2.2.1.7). Catalysed by 1-deoxy-D-xylulose-5-phosphate synthase: dxs (LLH06_18515).
2. 1-Deoxy-D-xylulose 5-phosphate <=> 2-C-Methyl-D-erythritol 4-phosphate. 2-C-Methyl-D-erythritol 4-phosphate + NADP+ <=> 1-Deoxy-D-xylulose 5-phosphate + NADPH + H+ (R05688, EC 1.1.1.267). Catalysed by 1-deoxy-D-xylulose-5-phosphate reductoisomerase: LLH06_16320.
3. 2-C-Methyl-D-erythritol 4-phosphate <=> 4-(Cytidine 5'-diphospho)-2-C-methyl-D-erythritol. 2-C-Methyl-D-erythritol 4-phosphate + CTP <=> 4-(Cytidine 5'-diphospho)-2-C-methyl-D-erythritol + Diphosphate (R05633, EC 2.7.7.60). Catalysed by 2-C-methyl-D-erythritol 4-phosphate cytidylyltransferase: LLH06_06315.
4. 4-(Cytidine 5'-diphospho)-2-C-methyl-D-erythritol <=> 2-Phospho-4-(cytidine 5'-diphospho)-2-C-methyl-D-erythritol. 4-(Cytidine 5'-diphospho)-2-C-methyl-D-erythritol + ATP <=> 2-Phospho-4-(cytidine 5'-diphospho)-2-C-methyl-D-erythritol + ADP (R05634, EC 2.7.1.148). Catalysed by 4-diphosphocytidyl-2-C-methyl-D-erythritol kinase: ispE (LLH06_13795).
5. 2-Phospho-4-(cytidine 5'-diphospho)-2-C-methyl-D-erythritol <=> 2-C-Methyl-D-erythritol 2,4-cyclodiphosphate. 2-Phospho-4-(cytidine 5'-diphospho)-2-C-methyl-D-erythritol <=> 2-C-Methyl-D-erythritol 2,4-cyclodiphosphate + CMP (R05637, EC 4.6.1.12). Catalysed by 2-C-methyl-D-erythritol 2,4-cyclodiphosphate synthase: ispF (LLH06_18230).
6. 2-C-Methyl-D-erythritol 2,4-cyclodiphosphate <=> 1-Hydroxy-2-methyl-2-butenyl 4-diphosphate. 2-C-Methyl-D-erythritol 2,4-cyclodiphosphate + 2 Reduced ferredoxin <=> 1-Hydroxy-2-methyl-2-butenyl 4-diphosphate + H2O + 2 Oxidized ferredoxin (R08689, EC 1.17.7.1). Catalysed by (E)-4-hydroxy-3-methylbut-2-enyl-diphosphate synthase: ispG (LLH06_05525). Alternatively: 1-Hydroxy-2-methyl-2-butenyl 4-diphosphate + H2O + Oxidized flavodoxin <=> 2-C-Methyl-D-erythritol 2,4-cyclodiphosphate + Reduced flavodoxin (R10859, EC 1.17.7.3). Catalysed by (E)-4-hydroxy-3-methylbut-2-enyl-diphosphate synthase: ispG.
7. 1-Hydroxy-2-methyl-2-butenyl 4-diphosphate <=> Isopentenyl diphosphate. 1-Hydroxy-2-methyl-2-butenyl 4-diphosphate + 2 Reduced ferredoxin + 2 H+ <=> Isopentenyl diphosphate + 2 Oxidized ferredoxin + H2O (R05884, EC 1.17.7.4). Catalysed by 4-hydroxy-3-methylbut-2-en-1-yl diphosphate reductase: LLH06_20030.
8. Isopentenyl diphosphate <=> Dimethylallyl diphosphate. Reaction R01123. No gene is listed for this step.

## Pimeloyl-ACP biosynthesis, BioC-BioH pathway, malonyl-ACP => pimeloyl-ACP (module M00572, partly present)
1. Malonyl-[acyl-carrier protein] <=> Malonyl-[acp] methyl ester. Reaction R09543. No gene is listed for this step.
2. Malonyl-[acp] methyl ester <=> 3-Ketoglutaryl-[acp] methyl ester. Malonyl-[acp] methyl ester + Malonyl-[acyl-carrier protein] <=> 3-Ketoglutaryl-[acp] methyl ester + CO2 + Acyl-carrier protein (R10115, EC 2.3.1.179, 2.3.1.41). Catalysed by 3-oxoacyl-[acyl-carrier-protein] synthase I: LLH06_17535, LLH06_17600, LLH06_17610; 3-oxoacyl-[acyl-carrier-protein] synthase II: fabF.
3. 3-Ketoglutaryl-[acp] methyl ester <=> 3-Hydroxyglutaryl-[acp] methyl ester. 3-Ketoglutaryl-[acp] methyl ester + NADPH + H+ <=> 3-Hydroxyglutaryl-[acp] methyl ester + NADP+ (R10116, EC 1.1.1.100). Catalysed by 3-oxoacyl-[acyl-carrier protein] reductase: LLH06_13550, fabG, LLH06_16160, LLH06_19170.
4. 3-Hydroxyglutaryl-[acp] methyl ester <=> Enoylglutaryl-[acp] methyl ester. 3-Hydroxyglutaryl-[acp] methyl ester <=> Enoylglutaryl-[acp] methyl ester + H2O (R10117, EC 4.2.1.59). Catalysed by 3-hydroxyacyl-[acyl-carrier-protein] dehydratase: LLH06_17540, LLH06_17590.
5. Enoylglutaryl-[acp] methyl ester <=> Glutaryl-[acp] methyl ester. Enoylglutaryl-[acp] methyl ester + NADPH + H+ <=> Glutaryl-[acp] methyl ester + NADP+ (R10118, EC 1.3.1.10). Catalysed by enoyl-[acyl-carrier protein] reductase I: LLH06_19555.
6. Glutaryl-[acp] methyl ester <=> 3-Ketopimeloyl-[acp] methyl ester. Glutaryl-[acp] methyl ester + Malonyl-[acyl-carrier protein] <=> 3-Ketopimeloyl-[acp] methyl ester + CO2 + Acyl-carrier protein (R10119, EC 2.3.1.179, 2.3.1.41). Catalysed by 3-oxoacyl-[acyl-carrier-protein] synthase I: LLH06_17535, LLH06_17600, LLH06_17610; 3-oxoacyl-[acyl-carrier-protein] synthase II: fabF.
7. 3-Ketopimeloyl-[acp] methyl ester <=> 3-Hydroxypimeloyl-[acp] methyl ester. 3-Ketopimeloyl-[acp] methyl ester + NADPH + H+ <=> 3-Hydroxypimeloyl-[acp] methyl ester + NADP+ (R10120, EC 1.1.1.100). Catalysed by 3-oxoacyl-[acyl-carrier protein] reductase: LLH06_13550, fabG, LLH06_16160, LLH06_19170.
8. 3-Hydroxypimeloyl-[acp] methyl ester <=> Enoylpimeloyl-[acp] methyl ester. 3-Hydroxypimeloyl-[acp] methyl ester <=> Enoylpimeloyl-[acp] methyl ester + H2O (R10121, EC 4.2.1.59). Catalysed by 3-hydroxyacyl-[acyl-carrier-protein] dehydratase: LLH06_17540, LLH06_17590.
9. Enoylpimeloyl-[acp] methyl ester <=> Pimeloyl-[acyl-carrier protein] methyl ester. Enoylpimeloyl-[acp] methyl ester + NADPH + H+ <=> Pimeloyl-[acyl-carrier protein] methyl ester + NADP+ (R10122, EC 1.3.1.10). Catalysed by enoyl-[acyl-carrier protein] reductase I: LLH06_19555.
10. Pimeloyl-[acyl-carrier protein] methyl ester <=> Pimeloyl-[acyl-carrier protein]. Reaction R09725. No gene is listed for this step.

## PreQ1 biosynthesis, GTP => 7-Aminomethyl-7-deazaguanine (module M00988, partly present)
1. GTP <=> Formamidopyrimidine nucleoside triphosphate. Reaction R00428 (folE), as in step 1 of module M00126.
2. Formamidopyrimidine nucleoside triphosphate <=> 2,5-Diaminopyrimidine nucleoside triphosphate. Reaction R05046 (folE), as in step 2 of module M00126.
3. 2,5-Diaminopyrimidine nucleoside triphosphate <=> 2,5-Diamino-6-(5'-triphosphoryl-3',4'-trihydroxy-2'-oxopentyl)-amino-4-oxopyrimidine. Reaction R05048 (folE), as in step 3 of module M00126.
4. 2,5-Diamino-6-(5'-triphosphoryl-3',4'-trihydroxy-2'-oxopentyl)-amino-4-oxopyrimidine <=> 7,8-Dihydroneopterin 3'-triphosphate. Reaction R04639 (folE), as in step 4 of module M00126.
5. 7,8-Dihydroneopterin 3'-triphosphate <=> 6-Carboxy-5,6,7,8-tetrahydropterin. 7,8-Dihydroneopterin 3'-triphosphate + H2O <=> 6-Carboxy-5,6,7,8-tetrahydropterin + Acetaldehyde + Triphosphate (R09959, EC 4.1.2.50). Catalysed by 6-pyruvoyltetrahydropterin/6-carboxytetrahydropterin synthase: LLH06_00750.
6. 6-Carboxy-5,6,7,8-tetrahydropterin <=> 7-Carboxy-7-carbaguanine. 6-Carboxy-5,6,7,8-tetrahydropterin <=> 7-Carboxy-7-carbaguanine + Ammonia (R10002, EC 4.3.99.3). Catalysed by 7-carboxy-7-deazaguanine synthase: LLH06_11510.
7. 7-Carboxy-7-carbaguanine <=> 7-Cyano-7-carbaguanine. 2 ATP + Ammonia + 7-Carboxy-7-carbaguanine <=> 2 AMP + 2 Diphosphate + 7-Cyano-7-carbaguanine (R09978, EC 6.3.4.20). Catalysed by 7-cyano-7-deazaguanine synthase: LLH06_10460.
8. 7-Cyano-7-carbaguanine <=> 7-Aminomethyl-7-carbaguanine. Reaction R07605. No gene is listed for this step.

## De novo pyrimidine biosynthesis, glutamine (+ PRPP) => UMP (module M00051, partly present)
1. L-Glutamine <=> Carbamoyl phosphate. 2 ATP + L-Glutamine + HCO3- + H2O <=> 2 ADP + Orthophosphate + L-Glutamate + Carbamoyl phosphate (R00575, EC 6.3.5.5). Catalysed by carbamoyl-phosphate synthase large subunit: carB (LLH06_00130); carbamoyl-phosphate synthase small subunit: carA (LLH06_05900).
2. Carbamoyl phosphate <=> N-Carbamoyl-L-aspartate. Carbamoyl phosphate + L-Aspartate <=> Orthophosphate + N-Carbamoyl-L-aspartate (R01397, EC 2.1.3.2). Catalysed by aspartate carbamoyltransferase catalytic subunit: LLH06_06390.
3. N-Carbamoyl-L-aspartate <=> (S)-Dihydroorotate. (S)-Dihydroorotate + H2O <=> N-Carbamoyl-L-aspartate (R01993, EC 3.5.2.3). Catalysed by dihydroorotase: LLH06_11015, LLH06_16365.
4. (S)-Dihydroorotate <=> Orotate. (S)-Dihydroorotate + Quinone <=> Orotate + Hydroquinone (R01868, EC 1.3.5.2). Catalysed by dihydroorotate dehydrogenase: LLH06_06645.
5. Orotate + 5-Phospho-alpha-D-ribose 1-diphosphate <=> Orotidine 5'-phosphate. Orotidine 5'-phosphate + Diphosphate <=> Orotate + 5-Phospho-alpha-D-ribose 1-diphosphate (R01870, EC 2.4.2.10). Catalysed by orotate phosphoribosyltransferase: pyrE (LLH06_04055).
6. Orotidine 5'-phosphate <=> UMP. Orotidine 5'-phosphate <=> UMP + CO2 (R00965, EC 4.1.1.23). Catalysed by orotidine-5'-phosphate decarboxylase: pyrF (LLH06_15320).

## Arginine biosynthesis, glutamate => acetylcitrulline => arginine (module M00845, partly present)
1. L-Glutamate <=> N-Acetyl-L-glutamate. Reaction R00259. No gene is listed for this step.
2. N-Acetyl-L-glutamate <=> N-Acetyl-L-glutamate 5-phosphate. ATP + N-Acetyl-L-glutamate <=> ADP + N-Acetyl-L-glutamate 5-phosphate (R02649, EC 2.7.2.8). Catalysed by acetylglutamate kinase: argB (LLH06_11255).
3. N-Acetyl-L-glutamate 5-phosphate <=> N-Acetyl-L-glutamate 5-semialdehyde. N-Acetyl-L-glutamate 5-semialdehyde + Orthophosphate + NADP+ <=> N-Acetyl-L-glutamate 5-phosphate + NADPH + H+ (R03443, EC 1.2.1.38). Catalysed by N-acetyl-gamma-glutamyl-phosphate reductase: argC (LLH06_11230).
4. N-Acetyl-L-glutamate 5-semialdehyde <=> N-Acetylornithine. N-Acetylornithine + 2-Oxoglutarate <=> N-Acetyl-L-glutamate 5-semialdehyde + L-Glutamate (R02283, EC 2.6.1.11). Catalysed by acetylornithine/N-succinyldiaminopimelate aminotransferase: LLH06_11235.
5. N-Acetylornithine + Carbamoyl phosphate <=> N-Acetyl-L-citrulline. Reaction R07245. No gene is listed for this step.
6. N-Acetyl-L-citrulline <=> L-Citrulline. N-Acetyl-L-citrulline + H2O <=> Acetate + L-Citrulline (R09107, EC 3.5.1.16). Catalysed by acetylornithine deacetylase: LLH06_14840.
7. L-Citrulline + L-Aspartate <=> N-(L-Arginino)succinate. ATP + L-Citrulline + L-Aspartate <=> AMP + Diphosphate + N-(L-Arginino)succinate (R01954, EC 6.3.4.5). Catalysed by argininosuccinate synthase: argG (LLH06_11220).
8. N-(L-Arginino)succinate <=> L-Arginine + Fumarate. N-(L-Arginino)succinate <=> Fumarate + L-Arginine (R01086, EC 4.3.2.1). Catalysed by argininosuccinate lyase: argH (LLH06_14760).

## Shikimate pathway, phosphoenolpyruvate + erythrose-4P => chorismate (module M00022, partly present)
1. Phosphoenolpyruvate + D-Erythrose 4-phosphate <=> 2-Dehydro-3-deoxy-D-arabino-heptonate 7-phosphate. Reaction R01826. No gene is listed for this step.
2. 2-Dehydro-3-deoxy-D-arabino-heptonate 7-phosphate <=> 3-Dehydroquinate. 2-Dehydro-3-deoxy-D-arabino-heptonate 7-phosphate <=> 3-Dehydroquinate + Orthophosphate (R03083, EC 4.2.3.4). Catalysed by 3-dehydroquinate synthase: aroB (LLH06_11420).
3. 3-Dehydroquinate <=> 3-Dehydroshikimate. 3-Dehydroquinate <=> 3-Dehydroshikimate + H2O (R03084, EC 4.2.1.10). Catalysed by 3-dehydroquinate dehydratase II: aroQ (LLH06_08830).
4. 3-Dehydroshikimate <=> Shikimate. Reaction R02413. No gene is listed for this step.
5. Shikimate <=> Shikimate 3-phosphate. ATP + Shikimate <=> ADP + Shikimate 3-phosphate (R02412, EC 2.7.1.71). Catalysed by shikimate kinase: LLH06_19590.
6. Shikimate 3-phosphate <=> 5-O-(1-Carboxyvinyl)-3-phosphoshikimate. Phosphoenolpyruvate + Shikimate 3-phosphate <=> Orthophosphate + 5-O-(1-Carboxyvinyl)-3-phosphoshikimate (R03460, EC 2.5.1.19). Catalysed by 3-phosphoshikimate 1-carboxyvinyltransferase: aroA (LLH06_10020).
7. 5-O-(1-Carboxyvinyl)-3-phosphoshikimate <=> Chorismate. 5-O-(1-Carboxyvinyl)-3-phosphoshikimate <=> Chorismate + Orthophosphate (R01714, EC 4.2.3.5). Catalysed by chorismate synthase: aroC (LLH06_09890).

## Trehalose biosynthesis, D-glucose-1P => trehalose (module M00565, partly present)
1. D-Glucose 1-phosphate <=> ADP-glucose. Reaction R00948 (LLH06_01660), as in step 3 of module M00854.
2. ADP-glucose <=> Amylose. Reaction R02421 (LLH06_01655, LLH06_03580), as in step 4 of module M00854.
3. Amylose <=> Starch. Reaction R02110 (glgB), as in step 5 of module M00854.
4. Starch <=> Maltodextrin. Starch + n H2O <=> (n+1) Maltodextrin (R11261, EC 3.2.1.68). Catalysed by isoamylase: glgX (LLH06_08980).
5. Maltodextrin <=> 1-alpha-D-[(1->4)-alpha-D-Glucosyl](n-1)-alpha-D-glucopyranoside. Reaction R01824. No gene is listed for this step.
6. 1-alpha-D-[(1->4)-alpha-D-Glucosyl](n-1)-alpha-D-glucopyranoside <=> alpha,alpha-Trehalose. 1-alpha-D-[(1->4)-alpha-D-Glucosyl](n-1)-alpha-D-glucopyranoside + H2O <=> alpha,alpha-Trehalose + Maltodextrin (R11256, EC 3.2.1.141). Catalysed by maltooligosyltrehalose trehalohydrolase: treZ (LLH06_08975).

## Pyrimidine deoxyribonucleotide biosynthesis, UDP => dTTP (module M00938, partly present)
1. UDP <=> dUDP. Reaction R02018 (LLH06_05790, LLH06_05785), as in step 7 of module M00053.
2. dUDP <=> dUTP. Reaction R02331 (LLH06_17705), as in step 8 of module M00053.
3. dUTP <=> dUMP. dUTP + H2O <=> dUMP + Diphosphate (R02100, EC 3.6.1.23). Catalysed by dUTP diphosphatase: dut (LLH06_18475).
4. dUMP <=> dTMP. dUMP + 5,10-Methylenetetrahydrofolate <=> Dihydrofolate + dTMP (R02101, EC 2.1.1.45). Catalysed by thymidylate synthase: LLH06_13800.
5. dTMP <=> dTDP. Reaction R02094. No gene is listed for this step.
6. dTDP <=> dTTP. ATP + dTDP <=> ADP + dTTP (R02093, EC 2.7.4.6). Catalysed by nucleoside-diphosphate kinase: LLH06_17705.

## Adenine ribonucleotide degradation, AMP => Urate (module M00958, partly present)
1. AMP <=> IMP. Reaction R00181. No gene is listed for this step.
2. IMP <=> Inosine. IMP + H2O <=> Inosine + Orthophosphate (R01126, EC 3.1.3.5). Catalysed by 5'-nucleotidase: LLH06_10690; 5'/3'-nucleotidase: surE.
3. From the substrate of step 1: AMP <=> Adenosine. AMP + H2O <=> Adenosine + Orthophosphate (R00183, EC 3.1.3.5). Catalysed by 5'-nucleotidase: LLH06_10690; 5'/3'-nucleotidase: surE.
4. Adenosine <=> Inosine. Reaction R01560. No gene is listed for this step.
5. Inosine <=> Hypoxanthine. Inosine + Orthophosphate <=> Hypoxanthine + alpha-D-Ribose 1-phosphate (R01863, EC 2.4.2.1). Catalysed by purine-nucleoside phosphorylase: LLH06_16520.
6. Hypoxanthine <=> Xanthine. Hypoxanthine + NAD+ + H2O <=> Xanthine + NADH + H+ (R01768, EC 1.17.1.4). Catalysed by xanthine dehydrogenase YagR molybdenum-binding subunit: LLH06_14400, LLH06_19830; xanthine dehydrogenase YagS FAD-binding subunit: LLH06_14405, LLH06_19835; xanthine dehydrogenase YagT iron-sulfur-binding subunit: LLH06_14410, LLH06_19840.
7. Xanthine <=> Urate. Reaction R02103 (LLH06_14400, LLH06_19830, LLH06_14405, LLH06_19835, LLH06_14410, LLH06_19840), as in step 4 of module M00959.

## NAD biosynthesis, tryptophan => quinolinate => NAD (module M00912, partly present)
1. L-Tryptophan <=> L-Formylkynurenine. L-Tryptophan + Oxygen <=> L-Formylkynurenine (R00678, EC 1.13.11.11). Catalysed by tryptophan 2,3-dioxygenase: LLH06_00105.
2. L-Formylkynurenine <=> L-Kynurenine. Reaction R01959. No gene is listed for this step.
3. L-Kynurenine <=> 3-Hydroxy-L-kynurenine. Reaction R01960. No gene is listed for this step.
4. 3-Hydroxy-L-kynurenine <=> 3-Hydroxyanthranilate. 3-Hydroxy-L-kynurenine + H2O <=> 3-Hydroxyanthranilate + L-Alanine (R02668, EC 3.7.1.3). Catalysed by kynureninase: kynU (LLH06_11115).
5. 3-Hydroxyanthranilate <=> 2-Amino-3-carboxymuconate semialdehyde. Reaction R02665. No gene is listed for this step.
6. 2-Amino-3-carboxymuconate semialdehyde <=> Quinolinate. Quinolinate + H2O <=> 2-Amino-3-carboxymuconate semialdehyde (R04293). Non-enzymatic.
7. Quinolinate <=> Nicotinate D-ribonucleotide. Reaction R03348 (nadC), as in step 3 of module M00115.
8. Nicotinate D-ribonucleotide <=> Deamino-NAD+. Reaction R03005 (LLH06_20395, LLH06_04235), as in step 4 of module M00115.
9. Deamino-NAD+ <=> NAD+. Reaction R00257 (LLH06_04030), as in step 5 of module M00115.

## Ascorbate biosynthesis, animals, glucose-1P => ascorbate (module M00129, partly present)
1. D-Glucose 1-phosphate <=> UDP-glucose. Reaction R00289 (galU), as in step 1 of module M00854.
2. UDP-glucose <=> UDP-glucuronate. Reaction R00286 (LLH06_08850, LLH06_16965), as in step 1 of module M00999.
3. UDP-glucuronate <=> beta-D-Glucuronoside. Reaction R01383. No gene is listed for this step.
4. beta-D-Glucuronoside <=> D-Glucuronate. H2O + beta-D-Glucuronoside <=> D-Glucuronate + Alcohol (R01478, EC 3.2.1.31). Catalysed by beta-glucuronidase: LLH06_06085, LLH06_07525, LLH06_11910.
5. D-Glucuronate <=> L-Gulonate. Reaction R01481. No gene is listed for this step.
6. L-Gulonate <=> L-Gulono-1,4-lactone. L-Gulono-1,4-lactone + H2O <=> L-Gulonate (R02933, EC 3.1.1.17). Catalysed by gluconolactonase: LLH06_09910.
7. L-Gulono-1,4-lactone => Ascorbate. Reaction R03184 then R00647 or R10053. No gene is listed for this step.

## Glucuronate degradation, glucuronate => pyruvate + glyceraldehyde-3P (module M00061, partly present)
1. D-Glucuronate <=> D-Fructuronate (R01482, EC 5.3.1.12). Catalysed by glucuronate isomerase: uxaC.
2. D-Fructuronate <=> D-Mannonate. Reaction R02454. No gene is listed for this step.
3. D-Mannonate <=> 2-Dehydro-3-deoxy-D-gluconate. D-Mannonate <=> 2-Dehydro-3-deoxy-D-gluconate + H2O (R05606, EC 4.2.1.8). Catalysed by mannonate dehydratase: uxuA (LLH06_06725), uxuA (LLH06_14880).
4. 2-Dehydro-3-deoxy-D-gluconate <=> 2-Dehydro-3-deoxy-6-phospho-D-gluconate. Reaction R01541 (LLH06_01680), as in step 4 of module M00631.
5. 2-Dehydro-3-deoxy-6-phospho-D-gluconate <=> Pyruvate + D-Glyceraldehyde 3-phosphate. Reaction R05605 (LLH06_01675), as in step 5 of module M00631.

## ADP-LDmanHep biosynthesis, sedoheptulose-7P => ADP-LDmanHep (module M00064, partly present)
1. Sedoheptulose 7-phosphate <=> D-glycero-beta-D-manno-Heptose 7-phosphate (R05645, EC 5.3.1.28). Catalysed by D-sedoheptulose 7-phosphate isomerase: LLH06_08260.
2. D-glycero-beta-D-manno-Heptose 7-phosphate <=> D-glycero-beta-D-manno-Heptose 1,7-bisphosphate. ATP + D-glycero-beta-D-manno-Heptose 7-phosphate <=> ADP + D-glycero-beta-D-manno-Heptose 1,7-bisphosphate (R05646, EC 2.7.1.167). Catalysed by D-beta-D-heptose 7-phosphate kinase / D-beta-D-heptose 1-phosphate adenosyltransferase: rfaE1 (LLH06_08255).
3. D-glycero-beta-D-manno-Heptose 1,7-bisphosphate <=> D-glycero-beta-D-manno-Heptose 1-phosphate. D-glycero-beta-D-manno-Heptose 1,7-bisphosphate + H2O <=> D-glycero-beta-D-manno-Heptose 1-phosphate + Orthophosphate (R05647, EC 3.1.3.82). Catalysed by D-glycero-D-manno-heptose 1,7-bisphosphate phosphatase: LLH06_07350, LLH06_11325.
4. D-glycero-beta-D-manno-Heptose 1-phosphate <=> ADP-D-glycero-beta-D-manno-heptose. ATP + D-glycero-beta-D-manno-Heptose 1-phosphate <=> Diphosphate + ADP-D-glycero-beta-D-manno-heptose (R05644, EC 2.7.7.70). Catalysed by D-beta-D-heptose 7-phosphate kinase / D-beta-D-heptose 1-phosphate adenosyltransferase: rfaE1; D-glycero-beta-D-manno-heptose 1-phosphate adenylyltransferase: rfaE2 (LLH06_15360).
5. ADP-D-glycero-beta-D-manno-heptose <=> ADP-L-glycero-beta-D-manno-heptose. Reaction R05176. No gene is listed for this step.

## Pantothenate biosynthesis, valine/L-aspartate => pantothenate (module M00119, partly present)
1. L-Valine <=> 3-Methyl-2-oxobutanoic acid. Reaction R01214 (LLH06_12355, LLH06_17865), as in step 5 of module M00019.
2. 3-Methyl-2-oxobutanoic acid <=> 2-Dehydropantoate. 5,10-Methylenetetrahydrofolate + 3-Methyl-2-oxobutanoic acid + H2O <=> Tetrahydrofolate + 2-Dehydropantoate (R01226, EC 2.1.2.11). Catalysed by 3-methyl-2-oxobutanoate hydroxymethyltransferase: panB (LLH06_05890).
3. 2-Dehydropantoate <=> (R)-Pantoate. Reaction R02472. No gene is listed for this step.
4. New starting compound: L-Aspartate <=> beta-Alanine. L-Aspartate <=> beta-Alanine + CO2 (R00489, EC 4.1.1.11). Catalysed by aspartate 1-decarboxylase: LLH06_03570.
5. (R)-Pantoate + beta-Alanine <=> Pantothenate. ATP + (R)-Pantoate + beta-Alanine <=> AMP + Diphosphate + Pantothenate (R02473, EC 6.3.2.1). Catalysed by pantoate--beta-alanine ligase: panC (LLH06_03575).

## Molybdenum cofactor biosynthesis, GTP => molybdenum cofactor (module M00880, partly present)
1. GTP <=> (8S)-3',8-Cyclo-7,8-dihydroguanosine 5'-triphosphate. GTP + S-Adenosyl-L-methionine + Reduced acceptor <=> (8S)-3',8-Cyclo-7,8-dihydroguanosine 5'-triphosphate + 5'-Deoxyadenosine + L-Methionine + Acceptor (R09394, EC 4.1.99.22). Catalysed by GTP 3',8-cyclase: moaA (LLH06_01205).
2. (8S)-3',8-Cyclo-7,8-dihydroguanosine 5'-triphosphate <=> Precursor Z. (8S)-3',8-Cyclo-7,8-dihydroguanosine 5'-triphosphate + H2O <=> Precursor Z + Diphosphate (R11372, EC 4.6.1.17). Catalysed by cyclic pyranopterin monophosphate synthase: moaC (LLH06_01165), LLH06_01170.
3. Precursor Z <=> Molybdopterin. Precursor Z + 2 Thiocarboxy-[sulfur-carrier protein] <=> Molybdopterin + 2 Sulfur-carrier protein (R09395, EC 2.8.1.12). Catalysed by molybdopterin synthase catalytic subunit: LLH06_01200.
4. Molybdopterin <=> Adenylated molybdopterin. Reaction R09726. No gene is listed for this step.
5. Adenylated molybdopterin <=> Molybdoenzyme molybdenum cofactor. Adenylated molybdopterin + Molybdate <=> Molybdoenzyme molybdenum cofactor + AMP + H2O (R09735, EC 2.10.1.1). Catalysed by molybdopterin molybdotransferase: LLH06_01215.

## UDP-MurNAc biosynthesis, Fru-6P => UDP-MurNAc (module M00995, partly present)
1. D-Fructose 6-phosphate <=> D-Glucosamine 6-phosphate. L-Glutamine + D-Fructose 6-phosphate <=> L-Glutamate + D-Glucosamine 6-phosphate (R00768, EC 2.6.1.16). Catalysed by glutamine---fructose-6-phosphate transaminase (isomerizing): glmS (LLH06_03590).
2. D-Glucosamine 6-phosphate <=> alpha-D-Glucosamine 1-phosphate. Reaction R02060. No gene is listed for this step.
3. alpha-D-Glucosamine 1-phosphate <=> N-Acetyl-alpha-D-glucosamine 1-phosphate. Reaction R05332. No gene is listed for this step.
4. N-Acetyl-alpha-D-glucosamine 1-phosphate <=> UDP-N-acetyl-alpha-D-glucosamine. Reaction R00416. No gene is listed for this step.
5. UDP-N-acetyl-alpha-D-glucosamine <=> UDP-N-acetyl-3-(1-carboxyvinyl)-D-glucosamine. Phosphoenolpyruvate + UDP-N-acetyl-alpha-D-glucosamine <=> UDP-N-acetyl-3-(1-carboxyvinyl)-D-glucosamine + Orthophosphate (R00660, EC 2.5.1.7). Catalysed by UDP-N-acetylglucosamine 1-carboxyvinyltransferase: murA (LLH06_08745).
6. UDP-N-acetyl-3-(1-carboxyvinyl)-D-glucosamine <=> UDP-N-acetylmuramate. UDP-N-acetylmuramate + NAD+ <=> UDP-N-acetyl-3-(1-carboxyvinyl)-D-glucosamine + NADH + H+ (R03191, EC 1.3.1.98). Catalysed by UDP-N-acetylmuramate dehydrogenase: murB (LLH06_02370). Alternatively: UDP-N-acetylmuramate + NADP+ <=> UDP-N-acetyl-3-(1-carboxyvinyl)-D-glucosamine + NADPH + H+ (R03192, EC 1.3.1.98). Catalysed by UDP-N-acetylmuramate dehydrogenase: murB.

## Phenylalanine biosynthesis, chorismate => phenylpyruvate => phenylalanine (module M00024, partly present)
1. Chorismate <=> Prephenate (R01715, EC 5.4.99.5). Catalysed by chorismate mutase: LLH06_10015.
2. Prephenate <=> Phenylpyruvate. Prephenate <=> Phenylpyruvate + H2O + CO2 (R01373, EC 4.2.1.51). Catalysed by prephenate dehydratase: LLH06_10010.
3. Phenylpyruvate <=> L-Phenylalanine. L-Phenylalanine + 2-Oxoglutarate <=> Phenylpyruvate + L-Glutamate (R00694, EC 2.6.1.1, 2.6.1.9). Catalysed by aspartate aminotransferase: LLH06_01755, LLH06_06905, LLH06_13985; histidinol-phosphate aminotransferase: hisC.

## Tyrosine biosynthesis, chorismate => HPP => tyrosine (module M00025, partly present)
1. Chorismate <=> Prephenate. Reaction R01715 (LLH06_10015), as in step 1 of module M00024.
2. Prephenate <=> 3-(4-Hydroxyphenyl)pyruvate. Prephenate + NAD+ <=> 3-(4-Hydroxyphenyl)pyruvate + CO2 + NADH + H+ (R01728, EC 1.3.1.12). Catalysed by prephenate dehydrogenase: LLH06_17425.
3. 3-(4-Hydroxyphenyl)pyruvate <=> L-Tyrosine. L-Tyrosine + 2-Oxoglutarate <=> 3-(4-Hydroxyphenyl)pyruvate + L-Glutamate (R00734, EC 2.6.1.1, 2.6.1.9). Catalysed by aspartate aminotransferase: LLH06_01755, LLH06_06905, LLH06_13985; histidinol-phosphate aminotransferase: hisC.

## C10-C20 isoprenoid biosynthesis, bacteria (module M00364, partly present)
1. Dimethylallyl diphosphate + Isopentenyl diphosphate <=> Geranyl diphosphate. Dimethylallyl diphosphate + Isopentenyl diphosphate <=> Diphosphate + Geranyl diphosphate (R01658, EC 2.5.1.1). Catalysed by geranylgeranyl diphosphate synthase, type II: LLH06_09940.
2. Geranyl diphosphate + Isopentenyl diphosphate <=> trans,trans-Farnesyl diphosphate. Geranyl diphosphate + Isopentenyl diphosphate <=> Diphosphate + trans,trans-Farnesyl diphosphate (R02003, EC 2.5.1.10). Catalysed by geranylgeranyl diphosphate synthase, type II: LLH06_09940.
3. trans,trans-Farnesyl diphosphate + Isopentenyl diphosphate <=> Geranylgeranyl diphosphate. trans,trans-Farnesyl diphosphate + Isopentenyl diphosphate <=> Diphosphate + Geranylgeranyl diphosphate (R02061, EC 2.5.1.29). Catalysed by geranylgeranyl diphosphate synthase, type II: LLH06_09940.

## Polyamine biosynthesis, arginine => agmatine => putrescine => spermidine (module M00133, partly present)
1. L-Arginine <=> Agmatine. L-Arginine <=> Agmatine + CO2 (R00566, EC 4.1.1.19). Catalysed by arginine decarboxylase: LLH06_13755.
2. Agmatine <=> Putrescine. Reaction R01157. No gene is listed for this step.
3. New starting compound: S-Adenosyl-L-methionine <=> S-Adenosylmethioninamine. S-Adenosyl-L-methionine + H+ <=> S-Adenosylmethioninamine + CO2 (R00178, EC 4.1.1.50). Catalysed by S-adenosylmethionine decarboxylase: LLH06_07745.
4. S-Adenosylmethioninamine + Putrescine <=> Spermidine. S-Adenosylmethioninamine + Putrescine <=> 5'-Methylthioadenosine + Spermidine (R01920, EC 2.5.1.16). Catalysed by spermidine synthase: LLH06_07730.
